AGORA2 Streptococcus agalactiae GB00955: Arginine and proline metabolism
Organism: Streptococcus agalactiae GB00955
18 reactions and 28 genes.

reaction | equation | compartment | EC | gene rule | PMID
1P4H2CBXLAH: 1-Pyrroline-4-hydroxy-2-carboxylate aminohydrolase (decyclizing) | 1-Pyrroline-4-hydroxy-2-carboxylate + H2O + H+ <=> 2,5-Dioxopentanoate + Ammonium | cytosol | 3.5.4.22 | SAG0369_RS119825 | -
5DOAN: 5-deoxyadenosine nuclosidase | 5-Deoxyadenosine + H2O => 5-deoxyribose + Adenine | cytosol | - | - | -
ADMDC: Adenosylmethionine Decarboxylase | S-Adenosyl-L-methionine + H+ => S-Adenosylmethioninamine + CO2 | cytosol | 4.1.1.50 | - | -
ARGAMDTR: L-Arginine:glycine amidinotransferase | 4-Aminobutanoate + L-arginine <=> 4-Guanidinobutanoate + Ornithine | cytosol | - | fsa or SAG0369_RS114255 or SAG0369_RS115470 or SAG0369_RS114620 | -
ORNTA: ornithine transaminase | 2-Oxoglutarate + Ornithine => L-Glutamate 5-semialdehyde + L-glutamate | cytosol | 2.6.1.13 | - | -
GLU5K: glutamate 5-kinase | ATP + L-glutamate => ADP + L-Glutamate 5-phosphate | cytosol | 2.7.2.11 | 1154960.3.1154.peg | -
ARGDA: Arginine deiminase | L-arginine + H2O => L-citrulline + Ammonium | cytosol | 3.5.3.6 | (WP_000194844.1 or SAG0369_RS116070) or (SAG0369_RS116070 or WP_000194844.1) | -
CBMKr: Carbamate kinase | ATP + CO2 + Ammonium <=> ADP + Carbamoyl phosphate + 2 H+ | cytosol | 2.7.2.2 | SAG0369_RS116085 or arcC or WP_001074358.1 or SAG0369_RS115790 | -
ACOCT: N-acetylornithine carbamoyltransferase | N(2)-acetyl-L-ornithine + Carbamoyl phosphate => N-Acetyl-L-citrulline + phosphate | cytosol | 2.1.3.9 | tkt or WP_000141743.1 or SAG0369_RS114625 or QOR44_RS01285 or SAG0369_RS115210 or QOR44_RS01290 | -
CRTNIH: Creatinine iminohydrolase | creatinine + H2O + H+ <=> N-Methylhydantoin + Ammonium | cytosol | - | SAG0369_RS119835 | -
EHGLAT: L-Erythro-4-Hydroxyglutamate:2-Oxoglutarate Aminotransferase | 2-Oxoglutarate + erythro-4-hydroxy-L-glutamate(1-) => 4-hydroxy-2-oxoglutarate(2-) + L-glutamate | cytosol | 2.6.1.1 | SAG0369_RS111315 or QOR44_RS02875 | -
DDPGA: 2-dehydro-3-deoxy-phosphogluconate aldolase | 4-hydroxy-2-oxoglutarate(2-) <=> glyoxylate + Pyruvate | cytosol | 4.1.2.14 | ((SAG0369_RS116710 or SAG0369_RS119600) and (SAG0369_RS119600 or SAG0369_RS116710)) or (SAG0369_RS119600 or SAG0369_RS116710) | -
GGGABADr: gamma-glutamyl-gamma aminobutyric acid dehydrogenase | gamma-glutamyl-gamma-butyraldehyde + H2O + NADP+ <=> gamma-glutamyl-gamma aminobutyric acid + 2 H+ + NADPH | cytosol | 1.2.1.- | SAG0369_RS111455 or WP_000542448.1 | -
GGGABARr: Gamma-glutamyl-gamma aminobutyric acid dehydrogenase, NAD | gamma-glutamyl-gamma-butyraldehyde + H2O + NAD+ <=> gamma-glutamyl-gamma aminobutyric acid + 2 H+ + NADH | cytosol | 1.2.1.- | SAG0369_RS111455 or WP_000542448.1 | -
MTAN: methylthioadenosine nucleosidase | 5-Methylthioadenosine + H2O => 5-Methylthio-D-ribose + Adenine | cytosol | 3.2.2.16 | SAG0369_RS117945 and SAG0369_RS117945 | -
P5CRyr: L-ProlineNADP+ 5-oxidoreductase | NADP+ + L-proline <=> 1-Pyrroline-5-carboxylate + 2 H+ + NADPH | cytosol | 1.5.1.2 | WP_001865901.1 or SAG0369_RS113135 | -
PRO1x: L-ProlineNAD+ 5-Oxidoreductase | NAD+ + L-proline => 1-Pyrroline-5-carboxylate + 2 H+ + NADH | cytosol | 1.5.1.2, 1.5.99.8 | SAG0369_RS113135 or WP_001865901.1 | -
SADH: Succinylarginine dihydrolase | 2 H2O + 2 H+ + N2-Succinyl-L-arginine => CO2 + 2 Ammonium + N2-Succinyl-L-ornithine | cytosol | 2.6.1.69 | SAG0369_RS116070 or WP_000194844.1 | -